Transport in Homo sapiens (part 81 of 100)
Subsystem of EC_HMR (SysBioChalmers/EnzymeConstrained_humanModels), a genome-scale metabolic model of Homo sapiens. It holds 22879 reactions.
The model file names no subsystems; reactions are grouped by the subsystem or pathway that their identifiers have in BiGG, VMH, KEGG or MetaCyc, so a group may be only a fragment of its pathway.

- 0.00146199 prot_P22392 [peroxisome] + pmet_HMR_4028_REV [cytosol] → ADP [cytosol] + CTP [cytosol]. (reversible) (No7), no gene assigned.
- 2.51915e-07 prot_Q13232 [peroxisome] + pmet_HMR_4030_REV [mitochondria] → ADP [mitochondria] + CTP [mitochondria]. (reversible) (No1), no gene assigned.
- 2.51915e-07 prot_O00746 [peroxisome] + pmet_HMR_4030_REV [mitochondria] → ADP [mitochondria] + CTP [mitochondria]. (reversible) (No2), no gene assigned.
- 2.51915e-07 prot_P56597 [peroxisome] + pmet_HMR_4030_REV [mitochondria] → ADP [mitochondria] + CTP [mitochondria]. (reversible) (No3), no gene assigned.
- 2.51915e-07 prot_Q9Y5B8 [peroxisome] + pmet_HMR_4030_REV [mitochondria] → ADP [mitochondria] + CTP [mitochondria]. (reversible) (No4), no gene assigned.
- 2.51915e-07 prot_O75414 [peroxisome] + pmet_HMR_4030_REV [mitochondria] → ADP [mitochondria] + CTP [mitochondria]. (reversible) (No5), no gene assigned.
- 2.51915e-07 prot_P15531 [peroxisome] + pmet_HMR_4030_REV [mitochondria] → ADP [mitochondria] + CTP [mitochondria]. (reversible) (No6), no gene assigned.
- 0.00146199 prot_P22392 [peroxisome] + pmet_HMR_4030_REV [mitochondria] → ADP [mitochondria] + CTP [mitochondria]. (reversible) (No7), no gene assigned.
- 2.51915e-07 prot_Q13232 [peroxisome] + pmet_HMR_4670_REV [cytosol] → ADP [cytosol] + dCTP [cytosol]. (reversible) (No1), no gene assigned.
- 2.51915e-07 prot_O00746 [peroxisome] + pmet_HMR_4670_REV [cytosol] → ADP [cytosol] + dCTP [cytosol]. (reversible) (No2), no gene assigned.
- 2.51915e-07 prot_P56597 [peroxisome] + pmet_HMR_4670_REV [cytosol] → ADP [cytosol] + dCTP [cytosol]. (reversible) (No3), no gene assigned.
- 2.51915e-07 prot_Q9Y5B8 [peroxisome] + pmet_HMR_4670_REV [cytosol] → ADP [cytosol] + dCTP [cytosol]. (reversible) (No4), no gene assigned.
- 2.51915e-07 prot_O75414 [peroxisome] + pmet_HMR_4670_REV [cytosol] → ADP [cytosol] + dCTP [cytosol]. (reversible) (No5), no gene assigned.
- 2.51915e-07 prot_P15531 [peroxisome] + pmet_HMR_4670_REV [cytosol] → ADP [cytosol] + dCTP [cytosol]. (reversible) (No6), no gene assigned.
- 0.00146199 prot_P22392 [peroxisome] + pmet_HMR_4670_REV [cytosol] → ADP [cytosol] + dCTP [cytosol]. (reversible) (No7), no gene assigned.
- 2.51915e-07 prot_Q13232 [peroxisome] + pmet_HMR_4673_REV [cytosol] → ADP [cytosol] + dUTP [cytosol]. (reversible) (No1), no gene assigned.
- 2.51915e-07 prot_O00746 [peroxisome] + pmet_HMR_4673_REV [cytosol] → ADP [cytosol] + dUTP [cytosol]. (reversible) (No2), no gene assigned.
- 2.51915e-07 prot_P56597 [peroxisome] + pmet_HMR_4673_REV [cytosol] → ADP [cytosol] + dUTP [cytosol]. (reversible) (No3), no gene assigned.
- 2.51915e-07 prot_Q9Y5B8 [peroxisome] + pmet_HMR_4673_REV [cytosol] → ADP [cytosol] + dUTP [cytosol]. (reversible) (No4), no gene assigned.
- 2.51915e-07 prot_O75414 [peroxisome] + pmet_HMR_4673_REV [cytosol] → ADP [cytosol] + dUTP [cytosol]. (reversible) (No5), no gene assigned.
- 2.51915e-07 prot_P15531 [peroxisome] + pmet_HMR_4673_REV [cytosol] → ADP [cytosol] + dUTP [cytosol]. (reversible) (No6), no gene assigned.
- 0.00146199 prot_P22392 [peroxisome] + pmet_HMR_4673_REV [cytosol] → ADP [cytosol] + dUTP [cytosol]. (reversible) (No7), no gene assigned.
- 2.51915e-07 prot_Q13232 [peroxisome] + pmet_HMR_6614_REV [cytosol] → dADP [cytosol] + dTTP [cytosol]. (reversible) (No1), no gene assigned.
- 2.51915e-07 prot_O00746 [peroxisome] + pmet_HMR_6614_REV [cytosol] → dADP [cytosol] + dTTP [cytosol]. (reversible) (No2), no gene assigned.
- 2.51915e-07 prot_P56597 [peroxisome] + pmet_HMR_6614_REV [cytosol] → dADP [cytosol] + dTTP [cytosol]. (reversible) (No3), no gene assigned.
- 2.51915e-07 prot_Q9Y5B8 [peroxisome] + pmet_HMR_6614_REV [cytosol] → dADP [cytosol] + dTTP [cytosol]. (reversible) (No4), no gene assigned.
- 2.51915e-07 prot_O75414 [peroxisome] + pmet_HMR_6614_REV [cytosol] → dADP [cytosol] + dTTP [cytosol]. (reversible) (No5), no gene assigned.
- 2.51915e-07 prot_P15531 [peroxisome] + pmet_HMR_6614_REV [cytosol] → dADP [cytosol] + dTTP [cytosol]. (reversible) (No6), no gene assigned.
- 0.00146199 prot_P22392 [peroxisome] + pmet_HMR_6614_REV [cytosol] → dADP [cytosol] + dTTP [cytosol]. (reversible) (No7), no gene assigned.
- 2.51915e-07 prot_Q13232 [peroxisome] + pmet_HMR_6615_REV [mitochondria] → dADP [mitochondria] + dTTP [mitochondria]. (reversible) (No1), no gene assigned.
- 2.51915e-07 prot_O00746 [peroxisome] + pmet_HMR_6615_REV [mitochondria] → dADP [mitochondria] + dTTP [mitochondria]. (reversible) (No2), no gene assigned.
- 2.51915e-07 prot_P56597 [peroxisome] + pmet_HMR_6615_REV [mitochondria] → dADP [mitochondria] + dTTP [mitochondria]. (reversible) (No3), no gene assigned.
- 2.51915e-07 prot_Q9Y5B8 [peroxisome] + pmet_HMR_6615_REV [mitochondria] → dADP [mitochondria] + dTTP [mitochondria]. (reversible) (No4), no gene assigned.
- 2.51915e-07 prot_O75414 [peroxisome] + pmet_HMR_6615_REV [mitochondria] → dADP [mitochondria] + dTTP [mitochondria]. (reversible) (No5), no gene assigned.
- 2.51915e-07 prot_P15531 [peroxisome] + pmet_HMR_6615_REV [mitochondria] → dADP [mitochondria] + dTTP [mitochondria]. (reversible) (No6), no gene assigned.
- 0.00146199 prot_P22392 [peroxisome] + pmet_HMR_6615_REV [mitochondria] → dADP [mitochondria] + dTTP [mitochondria]. (reversible) (No7), no gene assigned.
- 2.51915e-07 prot_Q13232 [peroxisome] + pmet_HMR_6616_REV [nucleus] → dADP [nucleus] + dTTP [nucleus]. (reversible) (No1), no gene assigned.
- 2.51915e-07 prot_O00746 [peroxisome] + pmet_HMR_6616_REV [nucleus] → dADP [nucleus] + dTTP [nucleus]. (reversible) (No2), no gene assigned.
- 2.51915e-07 prot_P56597 [peroxisome] + pmet_HMR_6616_REV [nucleus] → dADP [nucleus] + dTTP [nucleus]. (reversible) (No3), no gene assigned.
- 2.51915e-07 prot_Q9Y5B8 [peroxisome] + pmet_HMR_6616_REV [nucleus] → dADP [nucleus] + dTTP [nucleus]. (reversible) (No4), no gene assigned.
- 2.51915e-07 prot_O75414 [peroxisome] + pmet_HMR_6616_REV [nucleus] → dADP [nucleus] + dTTP [nucleus]. (reversible) (No5), no gene assigned.
- 2.51915e-07 prot_P15531 [peroxisome] + pmet_HMR_6616_REV [nucleus] → dADP [nucleus] + dTTP [nucleus]. (reversible) (No6), no gene assigned.
- 0.00146199 prot_P22392 [peroxisome] + pmet_HMR_6616_REV [nucleus] → dADP [nucleus] + dTTP [nucleus]. (reversible) (No7), no gene assigned.
- 2.51915e-07 prot_Q13232 [peroxisome] + pmet_HMR_4635_REV [cytosol] → ADP [cytosol] + dTTP [cytosol]. (reversible) (No1), no gene assigned.
- 2.51915e-07 prot_O00746 [peroxisome] + pmet_HMR_4635_REV [cytosol] → ADP [cytosol] + dTTP [cytosol]. (reversible) (No2), no gene assigned.
- 2.51915e-07 prot_P56597 [peroxisome] + pmet_HMR_4635_REV [cytosol] → ADP [cytosol] + dTTP [cytosol]. (reversible) (No3), no gene assigned.
- 2.51915e-07 prot_Q9Y5B8 [peroxisome] + pmet_HMR_4635_REV [cytosol] → ADP [cytosol] + dTTP [cytosol]. (reversible) (No4), no gene assigned.
- 2.51915e-07 prot_O75414 [peroxisome] + pmet_HMR_4635_REV [cytosol] → ADP [cytosol] + dTTP [cytosol]. (reversible) (No5), no gene assigned.
- 2.51915e-07 prot_P15531 [peroxisome] + pmet_HMR_4635_REV [cytosol] → ADP [cytosol] + dTTP [cytosol]. (reversible) (No6), no gene assigned.
- 0.00146199 prot_P22392 [peroxisome] + pmet_HMR_4635_REV [cytosol] → ADP [cytosol] + dTTP [cytosol]. (reversible) (No7), no gene assigned.
- 3.38753e-05 prot_P19971 [peroxisome] + pmet_HMR_4485_REV [cytosol] → 2-deoxy-D-ribose-1-phosphate [cytosol] + thymine [cytosol]. (reversible) (No1), no gene assigned.
- H+ [cytosol] + NADH [cytosol] + thymine [cytosol] + 0.000208855 prot_Q12882 [peroxisome] → dihydrothymine [cytosol] + NAD+ [cytosol]. (No1), no gene assigned.
- dihydrothymine [cytosol] + H2O [cytosol] + 6.17284e-07 prot_Q14117 [peroxisome] → 3-ureidoisobutyrate [cytosol]. (No1), no gene assigned.
- 3-ureidoisobutyrate [cytosol] + H2O [cytosol] + 0.000714651 prot_Q9UBR1 [peroxisome] → CO2 [cytosol] + D-3-amino-isobutanoate [cytosol] + NH3 [cytosol]. (No1), no gene assigned.
- H+ [cytosol] + NADPH [cytosol] + thymine [cytosol] + 0.000208855 prot_Q12882 [peroxisome] → dihydrothymine [cytosol] + NADP+ [cytosol]. (No1), no gene assigned.
- 2.52525e-06 prot_P00491 [peroxisome] + pmet_HMR_4485_REV [cytosol] → 2-deoxy-D-ribose-1-phosphate [cytosol] + thymine [cytosol]. (reversible) (No2), no gene assigned.
- 2.61729e-05 prot_O95045 [peroxisome] + pmet_HMR_4579_REV [cytosol] → Pi [cytosol] + uridine [cytosol]. (reversible) (No1), no gene assigned.
- 2.61729e-05 prot_Q16831 [peroxisome] + pmet_HMR_4579_REV [cytosol] → Pi [cytosol] + uridine [cytosol]. (reversible) (No2), no gene assigned.
- 0.000957854 prot_Q7LG56 [peroxisome] + pmet_HMR_6621_REV [mitochondria] → dUTP [mitochondria] + H2O [mitochondria] + oxidized thioredoxin [mitochondria]. (reversible) (No1), no gene assigned.
- 0.000957854 prot_P10599 [peroxisome] + pmet_HMR_6621_REV [mitochondria] → dUTP [mitochondria] + H2O [mitochondria] + oxidized thioredoxin [mitochondria]. (reversible) (No2), no gene assigned.
- 0.000957854 prot_P23921 [peroxisome] + pmet_HMR_6621_REV [mitochondria] → dUTP [mitochondria] + H2O [mitochondria] + oxidized thioredoxin [mitochondria]. (reversible) (No3), no gene assigned.
- 0.000957854 prot_P31350 [peroxisome] + pmet_HMR_6621_REV [mitochondria] → dUTP [mitochondria] + H2O [mitochondria] + oxidized thioredoxin [mitochondria]. (reversible) (No4), no gene assigned.
- 2.35007e-07 prot_P14618 [peroxisome] + pmet_HMR_6627_REV [cytosol] → dTDP [cytosol] + PEP [cytosol]. (reversible) (No1), no gene assigned.
- 2.35007e-07 prot_P30613 [peroxisome] + pmet_HMR_6627_REV [cytosol] → dTDP [cytosol] + PEP [cytosol]. (reversible) (No2), no gene assigned.
- CMP [cytosol] + GTP [cytosol] + 2.51915e-07 prot_P30085 [peroxisome] → CDP [cytosol] + GDP [cytosol]. (reversible) (No1), no gene assigned.
- ATP [cytosol] + CMP [cytosol] + 2.51915e-07 prot_P30085 [peroxisome] → ADP [cytosol] + CDP [cytosol]. (reversible) (No1), no gene assigned.
- ATP [mitochondria] + CMP [mitochondria] + 2.51915e-07 prot_Q5EBM0 [peroxisome] → ADP [mitochondria] + CDP [mitochondria]. (reversible) (No1), no gene assigned.
- 2.61729e-05 prot_O95045 [peroxisome] + pmet_HMR_4680_REV [cytosol] → 2-deoxy-D-ribose-1-phosphate [cytosol] + uracil [cytosol]. (reversible) (No1), no gene assigned.
- 2.61729e-05 prot_Q16831 [peroxisome] + pmet_HMR_4680_REV [cytosol] → 2-deoxy-D-ribose-1-phosphate [cytosol] + uracil [cytosol]. (reversible) (No2), no gene assigned.
- AMP [cytosol] + GTP [cytosol] + 2.51915e-07 prot_Q9Y6K8 [peroxisome] → ADP [cytosol] + GDP [cytosol]. (reversible) (No1), no gene assigned.
- AMP [mitochondria] + GTP [mitochondria] + 2.51915e-07 prot_P27144 [peroxisome] → ADP [mitochondria] + GDP [mitochondria]. (reversible) (No1), no gene assigned.
- 2.51915e-07 prot_Q13232 [peroxisome] + pmet_HMR_7878_REV [cytosol] → ADP [cytosol] + dITP [cytosol]. (reversible) (No1), no gene assigned.
- dITP [cytosol] + H+ [cytosol] + H2O [cytosol] + 2.68709e-06 prot_Q9BY32 [peroxisome] → dIMP [cytosol] + PPi [cytosol]. (No1), no gene assigned.
- dIMP [cytosol] + H2O [cytosol] + 2.86074e-07 prot_Q8TCD5 [peroxisome] → deoxyinosine [cytosol] + H+ [cytosol] + Pi [cytosol]. (No1), no gene assigned.
- 2.51915e-07 prot_O00746 [peroxisome] + pmet_HMR_7878_REV [cytosol] → ADP [cytosol] + dITP [cytosol]. (reversible) (No2), no gene assigned.
- 2.51915e-07 prot_P56597 [peroxisome] + pmet_HMR_7878_REV [cytosol] → ADP [cytosol] + dITP [cytosol]. (reversible) (No3), no gene assigned.
- 2.51915e-07 prot_Q9Y5B8 [peroxisome] + pmet_HMR_7878_REV [cytosol] → ADP [cytosol] + dITP [cytosol]. (reversible) (No4), no gene assigned.
- 2.51915e-07 prot_O75414 [peroxisome] + pmet_HMR_7878_REV [cytosol] → ADP [cytosol] + dITP [cytosol]. (reversible) (No5), no gene assigned.
- 2.51915e-07 prot_P15531 [peroxisome] + pmet_HMR_7878_REV [cytosol] → ADP [cytosol] + dITP [cytosol]. (reversible) (No6), no gene assigned.
- 0.00146199 prot_P22392 [peroxisome] + pmet_HMR_7878_REV [cytosol] → ADP [cytosol] + dITP [cytosol]. (reversible) (No7), no gene assigned.
- ATP [nucleus] + GDP [nucleus] + 2.51915e-07 prot_P15531 [peroxisome] → ADP [nucleus] + GTP [nucleus]. (reversible) (No1), no gene assigned.
- ATP [mitochondria] + UDP [mitochondria] + 2.51915e-07 prot_O00746 [peroxisome] → ADP [mitochondria] + UTP [mitochondria]. (reversible) (No1), no gene assigned.
- ATP [nucleus] + UDP [nucleus] + 2.51915e-07 prot_P15531 [peroxisome] → ADP [nucleus] + UTP [nucleus]. (reversible) (No1), no gene assigned.
- ATP [nucleus] + CMP [nucleus] + 2.51915e-07 prot_P30085 [peroxisome] → ADP [nucleus] + CDP [nucleus]. (reversible) (No1), no gene assigned.
- CMP [nucleus] + GTP [nucleus] + 2.51915e-07 prot_P30085 [peroxisome] → CDP [nucleus] + GDP [nucleus]. (reversible) (No1), no gene assigned.
- 2.13675e-06 prot_P00367 [peroxisome] + pmet_HMR_3802_REV [mitochondria] → AKG [mitochondria] + H+ [mitochondria] + NADH [mitochondria] + NH3 [mitochondria]. (reversible) (No1), no gene assigned.
- 2.13675e-06 prot_P49448 [peroxisome] + pmet_HMR_3802_REV [mitochondria] → AKG [mitochondria] + H+ [mitochondria] + NADH [mitochondria] + NH3 [mitochondria]. (reversible) (No2), no gene assigned.
- 2.13675e-06 prot_P00367 [peroxisome] + pmet_HMR_3804_REV [mitochondria] → AKG [mitochondria] + H+ [mitochondria] + NADPH [mitochondria] + NH3 [mitochondria]. (reversible) (No1), no gene assigned.
- 2.13675e-06 prot_P49448 [peroxisome] + pmet_HMR_3804_REV [mitochondria] → AKG [mitochondria] + H+ [mitochondria] + NADPH [mitochondria] + NH3 [mitochondria]. (reversible) (No2), no gene assigned.
- 8.05153e-06 prot_P04424 [peroxisome] + pmet_HMR_3813_REV [cytosol] → arginine [cytosol] + fumarate [cytosol]. (reversible) (No1), no gene assigned.
- 8.05153e-06 prot_O75575 [peroxisome] + pmet_HMR_3813_REV [cytosol] → arginine [cytosol] + fumarate [cytosol]. (reversible) (No2), no gene assigned.
- 1.887e-05 prot_P17174 [peroxisome] + pmet_HMR_3829_REV [cytosol] → AKG [cytosol] + aspartate [cytosol]. (reversible) (No1), no gene assigned.
- 2.24739e-07 prot_Q8NHS2 [peroxisome] + pmet_HMR_3829_REV [cytosol] → AKG [cytosol] + aspartate [cytosol]. (reversible) (No2), no gene assigned.
- 2.39464e-06 prot_P45381 [peroxisome] + pmet_HMR_6969_REV [cytosol] → H2O [cytosol] + N-acetyl-L-asparagine [cytosol]. (reversible) (No1), no gene assigned.
- 9.16758e-05 prot_Q96HD9 [peroxisome] + pmet_HMR_6969_REV [cytosol] → H2O [cytosol] + N-acetyl-L-asparagine [cytosol]. (reversible) (No2), no gene assigned.
- 1.51791e-05 prot_O75223 [peroxisome] + pmet_HMR_6971_REV [cytosol] → (S)-2-aminobutanoate [cytosol] + 5-oxoproline [cytosol]. (reversible) (No1), no gene assigned.
- 1.51791e-05 prot_Q9BVM4 [peroxisome] + pmet_HMR_6971_REV [cytosol] → (S)-2-aminobutanoate [cytosol] + 5-oxoproline [cytosol]. (reversible) (No2), no gene assigned.
- 1.51791e-05 prot_O75223 [peroxisome] + pmet_HMR_6972_REV [cytosol] → 5-oxoproline [cytosol] + GSH [cytosol]. (reversible) (No1), no gene assigned.
- 1.51791e-05 prot_Q9BVM4 [peroxisome] + pmet_HMR_6972_REV [cytosol] → 5-oxoproline [cytosol] + GSH [cytosol]. (reversible) (No2), no gene assigned.
- 8.29187e-06 prot_O43272 [peroxisome] + pmet_HMR_3838_REV [mitochondria] → 1-pyrroline-5-carboxylate [mitochondria] + ubiquinol [mitochondria]. (reversible) (No1), no gene assigned.
- 8.29187e-06 prot_Q9UF12 [peroxisome] + pmet_HMR_3838_REV [mitochondria] → 1-pyrroline-5-carboxylate [mitochondria] + ubiquinol [mitochondria]. (reversible) (No2), no gene assigned.
- 2.89352e-06 prot_P60321 [peroxisome] + pmet_HMR_4190_REV [cytosol] → arginine [cytosol] + H+ [cytosol] + NADPH [cytosol] + O2 [cytosol]. (reversible) (No1), no gene assigned.
- 2.89352e-06 prot_Q8WY41 [peroxisome] + pmet_HMR_4190_REV [cytosol] → arginine [cytosol] + H+ [cytosol] + NADPH [cytosol] + O2 [cytosol]. (reversible) (No2), no gene assigned.
- 2.89352e-06 prot_P60323 [peroxisome] + pmet_HMR_4190_REV [cytosol] → arginine [cytosol] + H+ [cytosol] + NADPH [cytosol] + O2 [cytosol]. (reversible) (No3), no gene assigned.
- 4.47848e-06 prot_P21673 [peroxisome] + pmet_HMR_6929_REV [cytosol] → CoA [cytosol] + N1-acetylspermine [cytosol]. (reversible) (No1), no gene assigned.
- 4.47848e-06 prot_Q96F10 [peroxisome] + pmet_HMR_6929_REV [cytosol] → CoA [cytosol] + N1-acetylspermine [cytosol]. (reversible) (No2), no gene assigned.
- 4.47848e-06 prot_P21673 [peroxisome] + pmet_HMR_6938_REV [cytosol] → CoA [cytosol] + N1-acetylspermidine [cytosol]. (reversible) (No1), no gene assigned.
- 4.47848e-06 prot_Q96F10 [peroxisome] + pmet_HMR_6938_REV [cytosol] → CoA [cytosol] + N1-acetylspermidine [cytosol]. (reversible) (No2), no gene assigned.
- 1.18708e-06 prot_Q96K12 [peroxisome] + pmet_HMR_6973_REV [cytosol] → H+ [cytosol] + NADH [cytosol] + spermic acid 1 [cytosol]. (reversible) (No1), no gene assigned.
- 1.18708e-06 prot_Q9H2A2 [peroxisome] + pmet_HMR_6973_REV [cytosol] → H+ [cytosol] + NADH [cytosol] + spermic acid 1 [cytosol]. (reversible) (No2), no gene assigned.
- 1.18708e-06 prot_Q8WVX9 [peroxisome] + pmet_HMR_6973_REV [cytosol] → H+ [cytosol] + NADH [cytosol] + spermic acid 1 [cytosol]. (reversible) (No3), no gene assigned.
- 5.74752e-07 prot_P06732 [peroxisome] + pmet_HMR_8427_REV [mitochondria] → ADP [mitochondria] + creatine-phosphate [mitochondria] + 2 H+ [mitochondria]. (reversible) (No1), no gene assigned.
- 5.74752e-07 prot_P17540 [peroxisome] + pmet_HMR_8427_REV [mitochondria] → ADP [mitochondria] + creatine-phosphate [mitochondria] + 2 H+ [mitochondria]. (reversible) (No2), no gene assigned.
- 5.74752e-07 prot_P12277 [peroxisome] + pmet_HMR_8427_REV [mitochondria] → ADP [mitochondria] + creatine-phosphate [mitochondria] + 2 H+ [mitochondria]. (reversible) (No3), no gene assigned.
- 5.74752e-07 prot_P12532 [peroxisome] + pmet_HMR_8427_REV [mitochondria] → ADP [mitochondria] + creatine-phosphate [mitochondria] + 2 H+ [mitochondria]. (reversible) (No4), no gene assigned.
- 6.61376e-05 prot_Q6IB77 [peroxisome] + pmet_HMR_3750_REV [mitochondria] → CoA [mitochondria] + isobutyrylglycine [mitochondria]. (reversible) (No1), no gene assigned.
- 6.87569e-06 prot_Q8WU03 [peroxisome] + pmet_HMR_3750_REV [mitochondria] → CoA [mitochondria] + isobutyrylglycine [mitochondria]. (reversible) (No2), no gene assigned.
- 1.41723e-07 prot_Q969I3 [peroxisome] + pmet_HMR_3750_REV [mitochondria] → CoA [mitochondria] + isobutyrylglycine [mitochondria]. (reversible) (No3), no gene assigned.
- 6.61376e-05 prot_Q6IB77 [peroxisome] + pmet_HMR_3771_REV [mitochondria] → CoA [mitochondria] + isovalerylglycine [mitochondria]. (reversible) (No1), no gene assigned.
- 6.87569e-06 prot_Q8WU03 [peroxisome] + pmet_HMR_3771_REV [mitochondria] → CoA [mitochondria] + isovalerylglycine [mitochondria]. (reversible) (No2), no gene assigned.
- 1.41723e-07 prot_Q969I3 [peroxisome] + pmet_HMR_3771_REV [mitochondria] → CoA [mitochondria] + isovalerylglycine [mitochondria]. (reversible) (No3), no gene assigned.
- 6.61376e-05 prot_Q6IB77 [peroxisome] + pmet_HMR_3772_REV [mitochondria] → 3-methylcrotonoylglycine [mitochondria] + CoA [mitochondria]. (reversible) (No1), no gene assigned.
- 6.87569e-06 prot_Q8WU03 [peroxisome] + pmet_HMR_3772_REV [mitochondria] → 3-methylcrotonoylglycine [mitochondria] + CoA [mitochondria]. (reversible) (No2), no gene assigned.
- 1.41723e-07 prot_Q969I3 [peroxisome] + pmet_HMR_3772_REV [mitochondria] → 3-methylcrotonoylglycine [mitochondria] + CoA [mitochondria]. (reversible) (No3), no gene assigned.
- 6.61376e-05 prot_Q6IB77 [peroxisome] + pmet_HMR_3782_REV [mitochondria] → 2-methylbutyryl-CoA [mitochondria] + glycine [mitochondria]. (reversible) (No1), no gene assigned.
- 6.87569e-06 prot_Q8WU03 [peroxisome] + pmet_HMR_3782_REV [mitochondria] → 2-methylbutyryl-CoA [mitochondria] + glycine [mitochondria]. (reversible) (No2), no gene assigned.
- 1.41723e-07 prot_Q969I3 [peroxisome] + pmet_HMR_3782_REV [mitochondria] → 2-methylbutyryl-CoA [mitochondria] + glycine [mitochondria]. (reversible) (No3), no gene assigned.
- 4.33401e-06 prot_O43175 [peroxisome] + pmet_HMR_3839_REV [cytosol] → 3-phospho-D-glycerate [cytosol] + NAD+ [cytosol]. (reversible) (No1), no gene assigned.
- 4.33401e-06 prot_Q8NBM4 [peroxisome] + pmet_HMR_3839_REV [cytosol] → 3-phospho-D-glycerate [cytosol] + NAD+ [cytosol]. (reversible) (No2), no gene assigned.
- 0.000301932 prot_P13196 [peroxisome] + pmet_HMR_3939_REV [mitochondria] → 2-amino-3-oxoadipate [mitochondria] + CoA [mitochondria]. (reversible) (No1), no gene assigned.
- 0.000301932 prot_P22557 [peroxisome] + pmet_HMR_3939_REV [mitochondria] → 2-amino-3-oxoadipate [mitochondria] + CoA [mitochondria]. (reversible) (No2), no gene assigned.
- 0.000301932 prot_Q9UBL6 [peroxisome] + pmet_HMR_3939_REV [mitochondria] → 2-amino-3-oxoadipate [mitochondria] + CoA [mitochondria]. (reversible) (No3), no gene assigned.
- 5.74752e-07 prot_P06732 [peroxisome] + pmet_HMR_4584_REV [cytosol] → ATP [cytosol] + creatine [cytosol]. (reversible) (No1), no gene assigned.
- 5.74752e-07 prot_P17540 [peroxisome] + pmet_HMR_4584_REV [cytosol] → ATP [cytosol] + creatine [cytosol]. (reversible) (No2), no gene assigned.
- 5.74752e-07 prot_P12277 [peroxisome] + pmet_HMR_4584_REV [cytosol] → ATP [cytosol] + creatine [cytosol]. (reversible) (No3), no gene assigned.
- 5.74752e-07 prot_P12532 [peroxisome] + pmet_HMR_4584_REV [cytosol] → ATP [cytosol] + creatine [cytosol]. (reversible) (No4), no gene assigned.
- 0.000925926 prot_Q8NCN5 [peroxisome] + pmet_HMR_4700_REV [cytosol] → formaldehyde [cytosol] + H+ [cytosol] + NADPH [cytosol] + sarcosine [cytosol]. (reversible) (No1), no gene assigned.
- 0.000925926 prot_Q9UI17 [peroxisome] + pmet_HMR_4700_REV [cytosol] → formaldehyde [cytosol] + H+ [cytosol] + NADPH [cytosol] + sarcosine [cytosol]. (reversible) (No2), no gene assigned.
- 8.25001e-06 prot_P36269 [peroxisome] + pmet_HMR_4937_REV [cytosol] → alanine [cytosol] + GSH [cytosol]. (reversible) (No1), no gene assigned.
- 8.25001e-06 prot_P19440 [peroxisome] + pmet_HMR_4937_REV [cytosol] → alanine [cytosol] + GSH [cytosol]. (reversible) (No2), no gene assigned.
- 2.23115e-05 prot_Q14390 [peroxisome] + pmet_HMR_4937_REV [cytosol] → alanine [cytosol] + GSH [cytosol]. (reversible) (No3), no gene assigned.
- 2.23115e-05 prot_Q9UJ14 [peroxisome] + pmet_HMR_4937_REV [cytosol] → alanine [cytosol] + GSH [cytosol]. (reversible) (No4), no gene assigned.
- 2.23115e-05 prot_P36268 [peroxisome] + pmet_HMR_4937_REV [cytosol] → alanine [cytosol] + GSH [cytosol]. (reversible) (No5), no gene assigned.
- 2.23115e-05 prot_Q6P531 [peroxisome] + pmet_HMR_4937_REV [cytosol] → alanine [cytosol] + GSH [cytosol]. (reversible) (No6), no gene assigned.
- 3.08985e-07 prot_P09622 [peroxisome] + pmet_HMR_6409_REV [mitochondria] → H+ [mitochondria] + lipoamide [mitochondria] + NADH [mitochondria]. (reversible) (No1), no gene assigned.
- 3.08985e-07 prot_P23434 [peroxisome] + pmet_HMR_6409_REV [mitochondria] → H+ [mitochondria] + lipoamide [mitochondria] + NADH [mitochondria]. (reversible) (No2), no gene assigned.
- 1.32908e-05 prot_P48728 [peroxisome] + pmet_HMR_6409_REV [mitochondria] → H+ [mitochondria] + lipoamide [mitochondria] + NADH [mitochondria]. (reversible) (No3), no gene assigned.
- 4.56871e-05 prot_P23378 [peroxisome] + pmet_HMR_6409_REV [mitochondria] → H+ [mitochondria] + lipoamide [mitochondria] + NADH [mitochondria]. (reversible) (No4), no gene assigned.
- 3.08985e-07 prot_P09622 [peroxisome] + pmet_HMR_8437_REV [mitochondria] → H+ [mitochondria] + lipoylprotein [mitochondria] + NADH [mitochondria]. (reversible) (No1), no gene assigned.
- 3.08985e-07 prot_P23434 [peroxisome] + pmet_HMR_8437_REV [mitochondria] → H+ [mitochondria] + lipoylprotein [mitochondria] + NADH [mitochondria]. (reversible) (No2), no gene assigned.
- 1.32908e-05 prot_P48728 [peroxisome] + pmet_HMR_8437_REV [mitochondria] → H+ [mitochondria] + lipoylprotein [mitochondria] + NADH [mitochondria]. (reversible) (No3), no gene assigned.
- 4.56871e-05 prot_P23378 [peroxisome] + pmet_HMR_8437_REV [mitochondria] → H+ [mitochondria] + lipoylprotein [mitochondria] + NADH [mitochondria]. (reversible) (No4), no gene assigned.
- 1.41723e-07 prot_P41227 [peroxisome] + pmet_HMR_4426_REV [cytosol] → acetylcarnosine [cytosol] + CoA [cytosol]. (reversible) (No1), no gene assigned.
- 6.49013e-05 prot_Q9H7X0 [peroxisome] + pmet_HMR_4426_REV [cytosol] → acetylcarnosine [cytosol] + CoA [cytosol]. (reversible) (No2), no gene assigned.
- 1.41723e-07 prot_Q147X3 [peroxisome] + pmet_HMR_4426_REV [cytosol] → acetylcarnosine [cytosol] + CoA [cytosol]. (reversible) (No3), no gene assigned.
- 1.41723e-07 prot_Q9BSU3 [peroxisome] + pmet_HMR_4426_REV [cytosol] → acetylcarnosine [cytosol] + CoA [cytosol]. (reversible) (No4), no gene assigned.
- 1.41723e-07 prot_Q9BXJ9 [peroxisome] + pmet_HMR_4426_REV [cytosol] → acetylcarnosine [cytosol] + CoA [cytosol]. (reversible) (No5), no gene assigned.
- 1.41723e-07 prot_P61599 [peroxisome] + pmet_HMR_4426_REV [cytosol] → acetylcarnosine [cytosol] + CoA [cytosol]. (reversible) (No6), no gene assigned.
- 1.66135e-07 prot_Q8IXJ6 [peroxisome] + pmet_HMR_5336_REV [cytosol] → 2 H+ [cytosol] + H2O [cytosol] + S-[2-carboxy-1-(1H-imidazol-4-yl)ethyl]glutathione [cytosol]. (reversible) (No1), no gene assigned.
- 1.66135e-07 prot_Q8N6T7 [peroxisome] + pmet_HMR_5336_REV [cytosol] → 2 H+ [cytosol] + H2O [cytosol] + S-[2-carboxy-1-(1H-imidazol-4-yl)ethyl]glutathione [cytosol]. (reversible) (No2), no gene assigned.
- 1.66135e-07 prot_Q9NUN7 [peroxisome] + pmet_HMR_5336_REV [cytosol] → 2 H+ [cytosol] + H2O [cytosol] + S-[2-carboxy-1-(1H-imidazol-4-yl)ethyl]glutathione [cytosol]. (reversible) (No3), no gene assigned.
- 1.66135e-07 prot_Q96EB6 [peroxisome] + pmet_HMR_5336_REV [cytosol] → 2 H+ [cytosol] + H2O [cytosol] + S-[2-carboxy-1-(1H-imidazol-4-yl)ethyl]glutathione [cytosol]. (reversible) (No4), no gene assigned.
- 1.66135e-07 prot_Q9NXA8 [peroxisome] + pmet_HMR_5336_REV [cytosol] → 2 H+ [cytosol] + H2O [cytosol] + S-[2-carboxy-1-(1H-imidazol-4-yl)ethyl]glutathione [cytosol]. (reversible) (No5), no gene assigned.
- 1.66135e-07 prot_Q9Y530 [peroxisome] + pmet_HMR_5336_REV [cytosol] → 2 H+ [cytosol] + H2O [cytosol] + S-[2-carboxy-1-(1H-imidazol-4-yl)ethyl]glutathione [cytosol]. (reversible) (No6), no gene assigned.
- 9.16758e-05 prot_Q96HD9 [peroxisome] + pmet_HMR_5336_REV [cytosol] → 2 H+ [cytosol] + H2O [cytosol] + S-[2-carboxy-1-(1H-imidazol-4-yl)ethyl]glutathione [cytosol]. (reversible) (No7), no gene assigned.
- 1.66135e-07 prot_Q9BQ69 [peroxisome] + pmet_HMR_5336_REV [cytosol] → 2 H+ [cytosol] + H2O [cytosol] + S-[2-carboxy-1-(1H-imidazol-4-yl)ethyl]glutathione [cytosol]. (reversible) (No8), no gene assigned.
- 1.66135e-07 prot_Q02083 [peroxisome] + pmet_HMR_5336_REV [cytosol] → 2 H+ [cytosol] + H2O [cytosol] + S-[2-carboxy-1-(1H-imidazol-4-yl)ethyl]glutathione [cytosol]. (reversible) (No9), no gene assigned.
- 1.66135e-07 prot_Q9NTG7 [peroxisome] + pmet_HMR_5336_REV [cytosol] → 2 H+ [cytosol] + H2O [cytosol] + S-[2-carboxy-1-(1H-imidazol-4-yl)ethyl]glutathione [cytosol]. (reversible) (No10), no gene assigned.
- 1.66135e-07 prot_Q96HA8 [peroxisome] + pmet_HMR_5336_REV [cytosol] → 2 H+ [cytosol] + H2O [cytosol] + S-[2-carboxy-1-(1H-imidazol-4-yl)ethyl]glutathione [cytosol]. (reversible) (No11), no gene assigned.
- 1.66135e-07 prot_Q96AB6 [peroxisome] + pmet_HMR_5336_REV [cytosol] → 2 H+ [cytosol] + H2O [cytosol] + S-[2-carboxy-1-(1H-imidazol-4-yl)ethyl]glutathione [cytosol]. (reversible) (No12), no gene assigned.
- 1.66135e-07 prot_A1Z1Q3 [peroxisome] + pmet_HMR_5336_REV [cytosol] → 2 H+ [cytosol] + H2O [cytosol] + S-[2-carboxy-1-(1H-imidazol-4-yl)ethyl]glutathione [cytosol]. (reversible) (No13), no gene assigned.
- 1.66135e-07 prot_Q9NRC8 [peroxisome] + pmet_HMR_5336_REV [cytosol] → 2 H+ [cytosol] + H2O [cytosol] + S-[2-carboxy-1-(1H-imidazol-4-yl)ethyl]glutathione [cytosol]. (reversible) (No14), no gene assigned.
- 2.89352e-08 prot_Q12887 [peroxisome] + pmet_HMR_5337_REV [cytosol] → GSH [cytosol] + urocanate [cytosol]. (reversible) (No1), no gene assigned.
- 2.89352e-08 prot_Q4LE39 [peroxisome] + pmet_HMR_5337_REV [cytosol] → GSH [cytosol] + urocanate [cytosol]. (reversible) (No2), no gene assigned.
- 2.89352e-08 prot_Q86SQ9 [peroxisome] + pmet_HMR_5337_REV [cytosol] → GSH [cytosol] + urocanate [cytosol]. (reversible) (No3), no gene assigned.
- 2.89352e-08 prot_Q9Y5Z9 [peroxisome] + pmet_HMR_5337_REV [cytosol] → GSH [cytosol] + urocanate [cytosol]. (reversible) (No4), no gene assigned.
- 2.89352e-08 prot_Q53H54 [peroxisome] + pmet_HMR_5337_REV [cytosol] → GSH [cytosol] + urocanate [cytosol]. (reversible) (No5), no gene assigned.
- 1.66135e-07 prot_Q8IXJ6 [peroxisome] + pmet_HMR_5339_REV [cytosol] → H2O [cytosol] + N-acetyl-S-[2-carboxy-1-(1H-imidazol-4-yl)ethyl]-L-cysteine [cytosol]. (reversible) (No1), no gene assigned.
- 1.66135e-07 prot_Q8N6T7 [peroxisome] + pmet_HMR_5339_REV [cytosol] → H2O [cytosol] + N-acetyl-S-[2-carboxy-1-(1H-imidazol-4-yl)ethyl]-L-cysteine [cytosol]. (reversible) (No2), no gene assigned.
- 1.66135e-07 prot_Q9NUN7 [peroxisome] + pmet_HMR_5339_REV [cytosol] → H2O [cytosol] + N-acetyl-S-[2-carboxy-1-(1H-imidazol-4-yl)ethyl]-L-cysteine [cytosol]. (reversible) (No3), no gene assigned.
- 1.66135e-07 prot_Q96EB6 [peroxisome] + pmet_HMR_5339_REV [cytosol] → H2O [cytosol] + N-acetyl-S-[2-carboxy-1-(1H-imidazol-4-yl)ethyl]-L-cysteine [cytosol]. (reversible) (No4), no gene assigned.
- 1.66135e-07 prot_Q9NXA8 [peroxisome] + pmet_HMR_5339_REV [cytosol] → H2O [cytosol] + N-acetyl-S-[2-carboxy-1-(1H-imidazol-4-yl)ethyl]-L-cysteine [cytosol]. (reversible) (No5), no gene assigned.
- 1.66135e-07 prot_Q9Y530 [peroxisome] + pmet_HMR_5339_REV [cytosol] → H2O [cytosol] + N-acetyl-S-[2-carboxy-1-(1H-imidazol-4-yl)ethyl]-L-cysteine [cytosol]. (reversible) (No6), no gene assigned.
- 9.16758e-05 prot_Q96HD9 [peroxisome] + pmet_HMR_5339_REV [cytosol] → H2O [cytosol] + N-acetyl-S-[2-carboxy-1-(1H-imidazol-4-yl)ethyl]-L-cysteine [cytosol]. (reversible) (No7), no gene assigned.
- 1.66135e-07 prot_Q9BQ69 [peroxisome] + pmet_HMR_5339_REV [cytosol] → H2O [cytosol] + N-acetyl-S-[2-carboxy-1-(1H-imidazol-4-yl)ethyl]-L-cysteine [cytosol]. (reversible) (No8), no gene assigned.
- 1.66135e-07 prot_Q02083 [peroxisome] + pmet_HMR_5339_REV [cytosol] → H2O [cytosol] + N-acetyl-S-[2-carboxy-1-(1H-imidazol-4-yl)ethyl]-L-cysteine [cytosol]. (reversible) (No9), no gene assigned.
- 1.66135e-07 prot_Q9NTG7 [peroxisome] + pmet_HMR_5339_REV [cytosol] → H2O [cytosol] + N-acetyl-S-[2-carboxy-1-(1H-imidazol-4-yl)ethyl]-L-cysteine [cytosol]. (reversible) (No10), no gene assigned.
- 1.66135e-07 prot_Q96HA8 [peroxisome] + pmet_HMR_5339_REV [cytosol] → H2O [cytosol] + N-acetyl-S-[2-carboxy-1-(1H-imidazol-4-yl)ethyl]-L-cysteine [cytosol]. (reversible) (No11), no gene assigned.
- 1.66135e-07 prot_Q96AB6 [peroxisome] + pmet_HMR_5339_REV [cytosol] → H2O [cytosol] + N-acetyl-S-[2-carboxy-1-(1H-imidazol-4-yl)ethyl]-L-cysteine [cytosol]. (reversible) (No12), no gene assigned.
- 1.66135e-07 prot_A1Z1Q3 [peroxisome] + pmet_HMR_5339_REV [cytosol] → H2O [cytosol] + N-acetyl-S-[2-carboxy-1-(1H-imidazol-4-yl)ethyl]-L-cysteine [cytosol]. (reversible) (No13), no gene assigned.
- 1.66135e-07 prot_Q9NRC8 [peroxisome] + pmet_HMR_5339_REV [cytosol] → H2O [cytosol] + N-acetyl-S-[2-carboxy-1-(1H-imidazol-4-yl)ethyl]-L-cysteine [cytosol]. (reversible) (No14), no gene assigned.
- 0.0455373 prot_Q8IZD2 [peroxisome] + pmet_HMR_4241_REV [nucleus] → histone-N6-methyl-L-lysine [nucleus] + SAH [nucleus]. (reversible) (No1), no gene assigned.
- 0.0455373 prot_Q8NEZ4 [peroxisome] + pmet_HMR_4241_REV [nucleus] → histone-N6-methyl-L-lysine [nucleus] + SAH [nucleus]. (reversible) (No2), no gene assigned.
- 0.0455373 prot_O15047 [peroxisome] + pmet_HMR_4241_REV [nucleus] → histone-N6-methyl-L-lysine [nucleus] + SAH [nucleus]. (reversible) (No3), no gene assigned.
- 0.0455373 prot_O43463 [peroxisome] + pmet_HMR_4241_REV [nucleus] → histone-N6-methyl-L-lysine [nucleus] + SAH [nucleus]. (reversible) (No4), no gene assigned.
- 0.0455373 prot_Q8TEK3 [peroxisome] + pmet_HMR_4241_REV [nucleus] → histone-N6-methyl-L-lysine [nucleus] + SAH [nucleus]. (reversible) (No5), no gene assigned.
- 0.0455373 prot_Q15910 [peroxisome] + pmet_HMR_4241_REV [nucleus] → histone-N6-methyl-L-lysine [nucleus] + SAH [nucleus]. (reversible) (No6), no gene assigned.
- 0.0455373 prot_Q92800 [peroxisome] + pmet_HMR_4241_REV [nucleus] → histone-N6-methyl-L-lysine [nucleus] + SAH [nucleus]. (reversible) (No7), no gene assigned.
- 0.0455373 prot_O96028 [peroxisome] + pmet_HMR_4241_REV [nucleus] → histone-N6-methyl-L-lysine [nucleus] + SAH [nucleus]. (reversible) (No8), no gene assigned.
- 0.0455373 prot_Q4FZB7 [peroxisome] + pmet_HMR_4241_REV [nucleus] → histone-N6-methyl-L-lysine [nucleus] + SAH [nucleus]. (reversible) (No9), no gene assigned.
- 0.0455373 prot_Q9NR48 [peroxisome] + pmet_HMR_4241_REV [nucleus] → histone-N6-methyl-L-lysine [nucleus] + SAH [nucleus]. (reversible) (No10), no gene assigned.
- 0.0455373 prot_Q03164 [peroxisome] + pmet_HMR_4241_REV [nucleus] → histone-N6-methyl-L-lysine [nucleus] + SAH [nucleus]. (reversible) (No11), no gene assigned.
- 0.0455373 prot_Q86Y97 [peroxisome] + pmet_HMR_4241_REV [nucleus] → histone-N6-methyl-L-lysine [nucleus] + SAH [nucleus]. (reversible) (No12), no gene assigned.
- 0.0455373 prot_Q96T68 [peroxisome] + pmet_HMR_4241_REV [nucleus] → histone-N6-methyl-L-lysine [nucleus] + SAH [nucleus]. (reversible) (No13), no gene assigned.
- 0.0455373 prot_Q9UPS6 [peroxisome] + pmet_HMR_4241_REV [nucleus] → histone-N6-methyl-L-lysine [nucleus] + SAH [nucleus]. (reversible) (No14), no gene assigned.
- 0.0455373 prot_Q15047 [peroxisome] + pmet_HMR_4241_REV [nucleus] → histone-N6-methyl-L-lysine [nucleus] + SAH [nucleus]. (reversible) (No15), no gene assigned.
- 0.0455373 prot_Q8WTS6 [peroxisome] + pmet_HMR_4241_REV [nucleus] → histone-N6-methyl-L-lysine [nucleus] + SAH [nucleus]. (reversible) (No16), no gene assigned.
- 0.0455373 prot_Q9BZ95 [peroxisome] + pmet_HMR_4241_REV [nucleus] → histone-N6-methyl-L-lysine [nucleus] + SAH [nucleus]. (reversible) (No17), no gene assigned.
- 0.0455373 prot_Q9H5I1 [peroxisome] + pmet_HMR_4241_REV [nucleus] → histone-N6-methyl-L-lysine [nucleus] + SAH [nucleus]. (reversible) (No18), no gene assigned.
- 0.0455373 prot_Q96L73 [peroxisome] + pmet_HMR_4241_REV [nucleus] → histone-N6-methyl-L-lysine [nucleus] + SAH [nucleus]. (reversible) (No19), no gene assigned.
- 0.0455373 prot_O14686 [peroxisome] + pmet_HMR_4241_REV [nucleus] → histone-N6-methyl-L-lysine [nucleus] + SAH [nucleus]. (reversible) (No20), no gene assigned.
- 2.20109e-08 prot_Q53H47 [peroxisome] + pmet_HMR_4241_REV [nucleus] → histone-N6-methyl-L-lysine [nucleus] + SAH [nucleus]. (reversible) (No21), no gene assigned.
- 0.0455373 prot_Q9H9B1 [peroxisome] + pmet_HMR_4241_REV [nucleus] → histone-N6-methyl-L-lysine [nucleus] + SAH [nucleus]. (reversible) (No22), no gene assigned.
- 0.0455373 prot_Q9BYW2 [peroxisome] + pmet_HMR_4241_REV [nucleus] → histone-N6-methyl-L-lysine [nucleus] + SAH [nucleus]. (reversible) (No23), no gene assigned.
- 0.0455373 prot_Q9NQR1 [peroxisome] + pmet_HMR_4241_REV [nucleus] → histone-N6-methyl-L-lysine [nucleus] + SAH [nucleus]. (reversible) (No24), no gene assigned.
- 0.0455373 prot_Q9H7B4 [peroxisome] + pmet_HMR_4241_REV [nucleus] → histone-N6-methyl-L-lysine [nucleus] + SAH [nucleus]. (reversible) (No25), no gene assigned.
- 0.0455373 prot_Q96KQ7 [peroxisome] + pmet_HMR_4241_REV [nucleus] → histone-N6-methyl-L-lysine [nucleus] + SAH [nucleus]. (reversible) (No26), no gene assigned.
- 2.01288e-05 prot_Q6UVY6 [peroxisome] + pmet_HMR_4740_REV [cytosol] → 1-piperideine-6-carboxylate [cytosol] + H2O [cytosol]. (reversible) (No1), no gene assigned.
- 2.29568e-06 prot_P09172 [peroxisome] + pmet_HMR_4740_REV [cytosol] → 1-piperideine-6-carboxylate [cytosol] + H2O [cytosol]. (reversible) (No2), no gene assigned.
- 5.24109e-06 prot_P43353 [peroxisome] + pmet_HMR_4686_REV [cytosol] → H+ [cytosol] + NADPH [cytosol] + phenylacetate [cytosol]. (reversible) (No1), no gene assigned.
- 5.24109e-06 prot_P30838 [peroxisome] + pmet_HMR_4686_REV [cytosol] → H+ [cytosol] + NADPH [cytosol] + phenylacetate [cytosol]. (reversible) (No2), no gene assigned.
- 5.24109e-06 prot_P48448 [peroxisome] + pmet_HMR_4686_REV [cytosol] → H+ [cytosol] + NADPH [cytosol] + phenylacetate [cytosol]. (reversible) (No3), no gene assigned.
- 5.24109e-06 prot_P47895 [peroxisome] + pmet_HMR_4686_REV [cytosol] → H+ [cytosol] + NADPH [cytosol] + phenylacetate [cytosol]. (reversible) (No4), no gene assigned.
- 5.24109e-06 prot_P43353 [peroxisome] + pmet_HMR_4687_REV [mitochondria] → H+ [mitochondria] + NADPH [mitochondria] + phenylacetate [mitochondria]. (reversible) (No1), no gene assigned.
- 5.24109e-06 prot_P30838 [peroxisome] + pmet_HMR_4687_REV [mitochondria] → H+ [mitochondria] + NADPH [mitochondria] + phenylacetate [mitochondria]. (reversible) (No2), no gene assigned.
- 5.24109e-06 prot_P48448 [peroxisome] + pmet_HMR_4687_REV [mitochondria] → H+ [mitochondria] + NADPH [mitochondria] + phenylacetate [mitochondria]. (reversible) (No3), no gene assigned.
- 5.24109e-06 prot_P47895 [peroxisome] + pmet_HMR_4687_REV [mitochondria] → H+ [mitochondria] + NADPH [mitochondria] + phenylacetate [mitochondria]. (reversible) (No4), no gene assigned.
- 0.00406108 prot_Q8IWW8 [peroxisome] + pmet_HMR_8530_REV [cytosol] → formaldehyde [cytosol] + GSH [cytosol] + NAD+ [cytosol]. (reversible) (No1), no gene assigned.
- 1.12918e-06 prot_P28332 [peroxisome] + pmet_HMR_8530_REV [cytosol] → formaldehyde [cytosol] + GSH [cytosol] + NAD+ [cytosol]. (reversible) (No2), no gene assigned.
- 1.12918e-06 prot_P07327 [peroxisome] + pmet_HMR_8530_REV [cytosol] → formaldehyde [cytosol] + GSH [cytosol] + NAD+ [cytosol]. (reversible) (No3), no gene assigned.
- 1.12918e-06 prot_P40394 [peroxisome] + pmet_HMR_8530_REV [cytosol] → formaldehyde [cytosol] + GSH [cytosol] + NAD+ [cytosol]. (reversible) (No4), no gene assigned.